1376.123 (emmamglass/ProbioticsAndWomensHealth): Phenylalanine metabolism
Organism: Aerococcus urinae
9 reactions and 14 genes.
The model file names no subsystems; reactions are grouped by the subsystem or pathway that their identifiers have in BiGG, VMH, KEGG or MetaCyc, so a group may be only a fragment of its pathway.
The model names genes by KEGG entries, such as nen:NCHU2750_35540. These are probably homologs, not this organism's own genes.

- Hippurate + H2O ⇌ Glycine + Benzoate in the cytosol. N-Benzoylglycine amidohydrolase (EC 3.5.1.32), encoded by nen:NCHU2750_35540 or mesp:C1M53_17255 or cti:RALTA_B1819.
- CoA + Acetaldehyde + NAD ⇌ Acetyl-CoA + NADH + H+ in the cytosol. Acetaldehyde Dehydrogenase (Acetylating) (EC 1.2.1.10), encoded by aun:AWM73_00170.
- (E)-Cinnamate + NADH + O2 + H+ → cis-3-(3-Carboxyethenyl)-3,5-cyclohexadiene-1,2-diol + NAD in the cytosol. trans-Cinnamate,NADH:oxygen oxidoreductase (2,3-hydroxylating) (EC 1.14.12.19), encoded by msa:Mycsm_03302 or aman:B6F84_05290.
- Phenylpropanoate + NADH + O2 + H+ → cis-3-(3-carboxyethyl)-3,5-cyclohexadiene-1,2-diol + NAD in the cytosol. 3-phenylpropanoate,NADH:oxygen oxidoreductase (2,3-hydroxylating) (EC 1.14.12.19), encoded by msa:Mycsm_03302 or aman:B6F84_05290.
- 2-Phenylacetamide + H2O + H+ ⇌ PACT + NH3 in the cytosol. 2-phenylacetamide amidohydrolase (EC 3.5.1.4), encoded by aun:AWM73_00930 or lagg:B0E33_10030 or vei:Veis_0353.
- ATP + CoA + PACT → Phenylacetyl-CoA + PPi + AMP + 2 H+ in the cytosol. Phenylacetate-Coa Ligase (EC 6.2.1.30), encoded by carg:RSJ17_18315 or dba:Dbac_1405.
- L-Glutamate + Phenylpyruvate ⇌ 2-Oxoglutarate + L-Phenylalanine in the cytosol. Phenylalanine Transaminase (EC 2.6.1.1, 2.6.1.5, 2.6.1.57), encoded by mdv:C5Q96_00430.
- (3S)-3-Hydroxyadipyl-CoA ⇌ 5-Carboxy-2-pentenoyl-CoA + H2O in the cytosol. 2,3-Dehydroadipyl-Coa Hydratase (EC 4.2.1.17), encoded by dex:HWD60_13890.
- NAD + (3S)-3-Hydroxyadipyl-CoA ⇌ 3-Oxoadipyl-CoA + NADH + H+ in the cytosol. 3-Hydroxyadipyl-Coa Dehydrogenase (EC 1.1.1.157, 1.1.1.35), encoded by aun:AWM73_08770.